iCHO2441 (HamedRst/GEM-engine): Alkaloid biosynthesis II
Organism: an organism or community that the file does not name
5 reactions and 6 genes.
The model file names no subsystems; reactions are grouped by the subsystem or pathway that their identifiers have in BiGG, VMH, KEGG or MetaCyc, so a group may be only a fragment of its pathway.

- H2O + cocaine => H+ + benzoate + ecgonine methyl ester in the endoplasmic reticulum. Carboxylesterase (cocaine) (er) (EC 3.1.1.84), encoded by 100756666 or 100767789.
- H2O + ecgonine methyl ester => H+ + ecgonine + methanol in the endoplasmic reticulum. ecgonine methyl esterase (ER) (EC 3.1.1.-), encoded by 100771815 or 100751803.
- ecgonine <=> pseudoecgonine in the endoplasmic reticulum. Ecgonine isomerase (ER) (EC 5.1.-.-), no gene assigned.
- ATP(4-) + H+ + CoA + pseudoecgonine => AMP(2-) + Diphosphate(3-) + Pseudoecgonyl-CoA in the endoplasmic reticulum. Pseudoecgonine CoA transferase (ER), no gene assigned.
- O2 + N-methylputrescinium(2+) => Ammonium + Hydrogen peroxide + 1-methylpyrrolinium in the cytosol. N-Methylputrescine:oxygen oxidoreductase (deaminating) (EC 1.4.3.21, 1.4.3.6), encoded by 100762926 or 100762926 or 100762926 or 100763954.

Genes: 100756666, 100767789, 100771815, 100751803, 100762926, 100763954